A KEGG organism pathway
Organism: Natronorubrum daqingense (Prokaryotes > Archaea > Methanobacteriota > Natronorubrum)
Projected from a reference pathway through KEGG orthologs, so not all of it need apply to this organism.

## Reactions
Catechol => 2-Hydroxymuconate semialdehyde. Catechol + Oxygen <=> 2-Hydroxymuconate semialdehyde (R00816, EC 1.13.11.2). Catalysed by catechol 2,3-dioxygenase: BB347_12120.
4-Methylcatechol => 2-Hydroxy-5-methyl-cis,cis-muconic semialdehyde. 4-Methylcatechol + Oxygen <=> 2-Hydroxy-5-methyl-cis,cis-muconic semialdehyde (R05295, EC 1.13.11.2). Catalysed by catechol 2,3-dioxygenase: BB347_12120.
2-Hydroxycyclohexane-1-carbonyl-CoA => 2-Oxocyclohexane-1-carbonyl-CoA. 2-Hydroxycyclohexane-1-carbonyl-CoA + NAD+ <=> 2-Oxocyclohexane-1-carbonyl-CoA + NADH + H+ (R05582, EC 1.1.1.-). Catalysed by 2-hydroxycyclohexanecarboxyl-CoA dehydrogenase: BB347_11495.
2-Carboxy-2,5-dihydro-5-oxofuran-2-acetate => 2-Oxo-2,3-dihydrofuran-5-acetate. 2-Carboxy-2,5-dihydro-5-oxofuran-2-acetate <=> 2-Oxo-2,3-dihydrofuran-5-acetate + CO2 (R03470, EC 4.1.1.44). Catalysed by 4-carboxymuconolactone decarboxylase: BB347_14780.
2,3-Dihydroxytoluene => 2-Hydroxy-6-keto-2,4-heptadienoate. 2,3-Dihydroxytoluene + Oxygen <=> 2-Hydroxy-6-keto-2,4-heptadienoate (R04089, EC 1.13.11.2). Catalysed by catechol 2,3-dioxygenase: BB347_12120.
3-Vinylcatechol => 2-Hydroxy-6-oxoocta-2,4,7-trienoate. 3-Vinylcatechol + Oxygen <=> 2-Hydroxy-6-oxoocta-2,4,7-trienoate (R05404, EC 1.13.11.2). Catalysed by catechol 2,3-dioxygenase: BB347_12120.
1-Hydroxymethylnaphthalene => 1-Naphthaldehyde. 1-Hydroxymethylnaphthalene + NAD+ <=> 1-Naphthaldehyde + NADH + H+ (R06917, EC 1.1.1.1). Catalysed by alcohol dehydrogenase, propanol-preferring: BB347_07195, BB347_09160, BB347_15225.
(2-Naphthyl)methanol => 2-Naphthaldehyde. (2-Naphthyl)methanol + NAD+ <=> 2-Naphthaldehyde + NADH + H+ (R06927, EC 1.1.1.1). Catalysed by alcohol dehydrogenase, propanol-preferring: BB347_07195, BB347_09160, BB347_15225.

This pathway is Degradation of aromatic compounds - Natronorubrum daqingense.
KEGG pathway hda01220
Class: Pathway map
